# Biosynthesis of cofactors - Bacillus cereus NC7401 (part 2 of 2)
KEGG pathway bnc01240
Organism: Bacillus cereus NC7401 (Prokaryotes > Bacteria > Bacilli > Bacillus)
Projected from a reference pathway through KEGG orthologs, so not all of it need apply to this organism.

Molybdenum cofactor biosynthesis, GTP => molybdenum cofactor (module M00880, complete in this genome):
Step 3: Precursor Z => Molybdopterin. Precursor Z + 2 Thiocarboxy-[sulfur-carrier protein] <=> Molybdopterin + 2 Sulfur-carrier protein (R09395, EC 2.8.1.12). Catalysed by molybdopterin synthase catalytic subunit: BCN_2095, BCN_3375, BCN_4629.
Step 4: Molybdopterin => Adenylated molybdopterin. ATP + Molybdopterin <=> Diphosphate + Adenylated molybdopterin (R09726, EC 2.7.7.75). Catalysed by molybdopterin adenylyltransferase: BCN_4672.
Step 5: Adenylated molybdopterin => Molybdoenzyme molybdenum cofactor. Adenylated molybdopterin + Molybdate <=> Molybdoenzyme molybdenum cofactor + AMP + H2O (R09735, EC 2.10.1.1). Catalysed by molybdopterin molybdotransferase: BCN_2094, BCN_3376, BCN_4631.

Adenine ribonucleotide biosynthesis, IMP => ADP,ATP (module M00049, complete in this genome):
Step 1: IMP => N6-(1,2-Dicarboxyethyl)-AMP. GTP + IMP + L-Aspartate <=> GDP + Orthophosphate + N6-(1,2-Dicarboxyethyl)-AMP (R01135, EC 6.3.4.4). Catalysed by adenylosuccinate synthase: BCN_5394.
Step 2: N6-(1,2-Dicarboxyethyl)-AMP => AMP. N6-(1,2-Dicarboxyethyl)-AMP <=> Fumarate + AMP (R01083, EC 4.3.2.2). Catalysed by adenylosuccinate lyase: BCN_0286.
Step 3: AMP => ADP. ATP + AMP <=> 2 ADP (R00127, EC 2.7.4.3). Catalysed by adenylate kinase: BCN_0131.
Step 4: ADP => ATP. ATP + NDP <=> ADP + Nucleoside triphosphate (R00331, EC 2.7.4.6). Catalysed by nucleoside-diphosphate kinase: BCN_1495.

C1-unit interconversion, prokaryotes (module M00140, complete in this genome):
Step 1: Tetrahydrofolate => 5,10-Methylenetetrahydrofolate. 5,10-Methylenetetrahydrofolate + Glycine + H2O <=> Tetrahydrofolate + L-Serine (R00945, EC 2.1.2.1). Catalysed by glycine hydroxymethyltransferase: BCN_5246.
Step 2: 5,10-Methylenetetrahydrofolate <=> 5,10-Methenyltetrahydrofolate. 5,10-Methylenetetrahydrofolate + NADP+ <=> 5,10-Methenyltetrahydrofolate + NADPH (R01220, EC 1.5.1.5). Catalysed by methylenetetrahydrofolate dehydrogenase (NADP+) / methenyltetrahydrofolate cyclohydrolase: BCN_4094.
Step 3: 5,10-Methenyltetrahydrofolate <=> 10-Formyltetrahydrofolate. 5,10-Methenyltetrahydrofolate + H2O <=> 10-Formyltetrahydrofolate + H+ (R01655, EC 3.5.4.9). Catalysed by methylenetetrahydrofolate dehydrogenase (NADP+) / methenyltetrahydrofolate cyclohydrolase: BCN_4094.
Step 4: 10-Formyltetrahydrofolate => Tetrahydrofolate. Tetrahydrofolate + Formate + ATP <=> ADP + Orthophosphate + 10-Formyltetrahydrofolate (R00943, EC 6.3.4.3). Catalysed by formate--tetrahydrofolate ligase: BCN_2016.

Lipoic acid biosynthesis, animals and bacteria, octanoyl-ACP => dihydrolipoyl-H => dihydrolipoyl-E2 (module M00883, complete in this genome):
Step 1: Octanoyl-[acp] => [Glycine cleavage system H]-N6-octanoyl-L-lysine. Octanoyl-[acp] + Glycine cleavage system H <=> [Glycine cleavage system H]-N6-octanoyl-L-lysine + Acyl-carrier protein (R12428, EC 2.3.1.181). Catalysed by lipoyl(octanoyl) transferase: BCN_4122.
Step 2: [Glycine cleavage system H]-N6-octanoyl-L-lysine => Dihydrolipoylprotein. [Glycine cleavage system H]-N6-octanoyl-L-lysine + [Fe-S] cluster scaffold protein carrying a [4Fe-4S]2+ cluster + 2 S-Adenosyl-L-methionine + 2 Reduced [2Fe-2S] ferredoxin + 8 H+ <=> Dihydrolipoylprotein + [Fe-S] cluster scaffold protein + 2 Hydrogen sulfide + 4 Fe2+ + 2 L-Methionine + 2 5'-Deoxyadenosine + 2 Oxidized [2Fe-2S] ferredoxin (R12424, EC 2.8.1.8). Catalysed by lipoyl synthase: BCN_4868.
Step 3: Dihydrolipoylprotein => Enzyme N6-(dihydrolipoyl)lysine. Dihydrolipoylprotein + Lipoyl-carrier protein E2 <=> Glycine cleavage system H + Enzyme N6-(dihydrolipoyl)lysine (R12432, EC 2.3.1.204). Catalysed by lipoyl-[GcvH]:protein N-lipoyltransferase: BCN_5314.

Heme biosynthesis, plants and bacteria, glutamate => heme (module M00121, partly present):
Step 1: L-Glutamate => L-Glutamyl-tRNA(Glu). tRNA(Glu) + L-Glutamate + ATP <=> L-Glutamyl-tRNA(Glu) + Diphosphate + AMP (R05578, EC 6.1.1.24). Catalysed by nondiscriminating glutamyl-tRNA synthetase: BCN_0087.
Step 2: L-Glutamyl-tRNA(Glu) => (S)-4-Amino-5-oxopentanoate. Reaction R04109 (BCN_4376), as in step 1 of module M00926.
Step 3: (S)-4-Amino-5-oxopentanoate => 5-Aminolevulinate. Reaction R02272 (BCN_0508, BCN_4371), as in step 2 of module M00926.
Step 4: 5-Aminolevulinate => Porphobilinogen. Reaction R00036 (BCN_4372), as in step 3 of module M00926.
Step 5: Porphobilinogen => Hydroxymethylbilane. Reaction R00084 (BCN_4374), as in step 4 of module M00926.
Step 6: Hydroxymethylbilane => Uroporphyrinogen III. Reaction R03165 (BCN_4373, BCN_2103), as in step 5 of module M00926.
Step 7: Uroporphyrinogen III => Coproporphyrinogen III. Reaction R03197 (BCN_1047), as in step 6 of module M00926.
Step 8: Coproporphyrinogen III => Protoporphyrinogen IX. Coproporphyrinogen III + 2 S-Adenosyl-L-methionine <=> Protoporphyrinogen IX + 2 CO2 + 2 L-Methionine + 2 5'-Deoxyadenosine (R06895, EC 1.3.98.3). Catalysed by oxygen-independent coproporphyrinogen III oxidase: BCN_0870, BCN_4230.
Step 9: Protoporphyrinogen IX => Protoporphyrin. Protoporphyrinogen IX + 3 Oxygen <=> Protoporphyrin + 3 Hydrogen peroxide (R03222, EC 1.3.3.4). Catalysed by protoporphyrinogen/coproporphyrinogen III oxidase: BCN_1049, BCN_2338.
Step 10: Protoporphyrin => Heme. Protoporphyrin + Fe2+ <=> Heme + 2 H+ (R00310, EC 4.98.1.1). Catalysed by protoporphyrin/coproporphyrin ferrochelatase: BCN_1048, BCN_1130.

Thiamine biosynthesis, prokaryotes, AIR (+ DXP/glycine) => TMP/TPP (module M00895, partly present):
Step 1: Sulfur-carrier protein => Adenylyl-[sulfur-carrier protein]. Sulfur-carrier protein + ATP <=> Adenylyl-[sulfur-carrier protein] + Diphosphate (R07459, EC 2.7.7.73). Catalysed by sulfur carrier protein ThiS adenylyltransferase: BCN_0711.
Step 2: Adenylyl-[sulfur-carrier protein] => Thiocarboxy-[sulfur-carrier protein]. [Enzyme]-S-sulfanylcysteine + Adenylyl-[sulfur-carrier protein] + Reduced acceptor <=> AMP + Thiocarboxy-[sulfur-carrier protein] + [Enzyme]-cysteine + Acceptor (R07461, EC 2.8.1.4). Catalysed by tRNA uracil 4-sulfurtransferase: BCN_4556.
Step 3: New starting compound: Glycine => Iminoglycine. Glycine + Oxygen <=> Iminoglycine + Hydrogen peroxide (R07463, EC 1.4.3.19). Catalysed by glycine oxidase: BCN_0708.
Step 4: 1-Deoxy-D-xylulose 5-phosphate + Iminoglycine + Thiocarboxy-[sulfur-carrier protein] => 2-[(2R,5Z)-2-Carboxy-4-methylthiazol-5(2H)-ylidene]ethyl phosphate. 1-Deoxy-D-xylulose 5-phosphate + Iminoglycine + Thiocarboxy-[sulfur-carrier protein] <=> 2-[(2R,5Z)-2-Carboxy-4-methylthiazol-5(2H)-ylidene]ethyl phosphate + Sulfur-carrier protein + 2 H2O (R10247, EC 2.8.1.10). Catalysed by thiazole synthase: BCN_0710.
Step 5: 2-[(2R,5Z)-2-Carboxy-4-methylthiazol-5(2H)-ylidene]ethyl phosphate <=> 2-(2-Carboxy-4-methylthiazol-5-yl)ethyl phosphate (R09977, EC 5.3.99.10). Catalysed by thiazole tautomerase (transcriptional regulator TenI): BCN_0707.
Step 6: New starting compound: Aminoimidazole ribotide => 4-Amino-2-methyl-5-(phosphooxymethyl)pyrimidine. Aminoimidazole ribotide + S-Adenosyl-L-methionine <=> 4-Amino-2-methyl-5-(phosphooxymethyl)pyrimidine + 5'-Deoxyadenosine + L-Methionine + Formate + CO (R03472, EC 4.1.99.17). Catalysed by phosphomethylpyrimidine synthase: BCN_5149.
Step 7: 4-Amino-2-methyl-5-(phosphooxymethyl)pyrimidine => 4-Amino-5-hydroxymethyl-2-methylpyrimidine diphosphate. ATP + 4-Amino-2-methyl-5-(phosphooxymethyl)pyrimidine <=> ADP + 4-Amino-5-hydroxymethyl-2-methylpyrimidine diphosphate (R04509, EC 2.7.4.7). Catalysed by hydroxymethylpyrimidine/phosphomethylpyrimidine kinase: BCN_0712.
Step 8: 4-Amino-5-hydroxymethyl-2-methylpyrimidine diphosphate + 2-(2-Carboxy-4-methylthiazol-5-yl)ethyl phosphate => Thiamin monophosphate. 4-Amino-5-hydroxymethyl-2-methylpyrimidine diphosphate + 2-(2-Carboxy-4-methylthiazol-5-yl)ethyl phosphate <=> Thiamin monophosphate + Diphosphate + CO2 (R10712, EC 2.5.1.3). Catalysed by thiamine-phosphate pyrophosphorylase: BCN_0409.
Step 9: Thiamin monophosphate => Thiamin diphosphate. Reaction R00617. No gene is listed for this step.

De novo pyrimidine biosynthesis, glutamine (+ PRPP) => UMP (module M00051, partly present):
Step 1: L-Glutamine => Carbamoyl phosphate. 2 ATP + L-Glutamine + HCO3- + H2O <=> 2 ADP + Orthophosphate + L-Glutamate + Carbamoyl phosphate (R00575, EC 6.3.5.5). Catalysed by carbamoyl-phosphate synthase large subunit: BCN_3717; carbamoyl-phosphate synthase small subunit: BCN_3718.
Step 2: Carbamoyl phosphate => N-Carbamoyl-L-aspartate. Carbamoyl phosphate + L-Aspartate <=> Orthophosphate + N-Carbamoyl-L-aspartate (R01397, EC 2.1.3.2). Catalysed by aspartate carbamoyltransferase catalytic subunit: BCN_3720.
Step 3: N-Carbamoyl-L-aspartate => (S)-Dihydroorotate. (S)-Dihydroorotate + H2O <=> N-Carbamoyl-L-aspartate (R01993, EC 3.5.2.3). Catalysed by dihydroorotase: BCN_3719, BCN_4765.
Step 4: (S)-Dihydroorotate => Orotate. (S)-Dihydroorotate + NAD+ <=> Orotate + H+ + NADH (R01869, EC 1.3.1.14). Catalysed by dihydroorotate dehydrogenase electron transfer subunit: BCN_3716; dihydroorotate dehydrogenase (NAD+) catalytic subunit: BCN_3715.
Step 5: Orotate + 5-Phospho-alpha-D-ribose 1-diphosphate => Orotidine 5'-phosphate. Orotidine 5'-phosphate + Diphosphate <=> Orotate + 5-Phospho-alpha-D-ribose 1-diphosphate (R01870, EC 2.4.2.10). Catalysed by orotate phosphoribosyltransferase: BCN_0598, BCN_3713.
Step 6: Orotidine 5'-phosphate => UMP. Orotidine 5'-phosphate <=> UMP + CO2 (R00965, EC 4.1.1.23). Catalysed by orotidine-5'-phosphate decarboxylase: BCN_3714.

NAD biosynthesis, tryptophan => quinolinate => NAD (module M00912, partly present):
Step 1: L-Tryptophan => L-Formylkynurenine. L-Tryptophan + Oxygen <=> L-Formylkynurenine (R00678, EC 1.13.11.11). Catalysed by tryptophan 2,3-dioxygenase: BCN_2616.
Step 2: L-Formylkynurenine => L-Kynurenine. L-Formylkynurenine + H2O <=> Formate + L-Kynurenine (R01959, EC 3.5.1.9). Catalysed by arylformamidase: BCN_2617.
Step 3: L-Kynurenine => 3-Hydroxy-L-kynurenine. Reaction R01960. No gene is listed for this step.
Step 4: 3-Hydroxy-L-kynurenine => 3-Hydroxyanthranilate. 3-Hydroxy-L-kynurenine + H2O <=> 3-Hydroxyanthranilate + L-Alanine (R02668, EC 3.7.1.3). Catalysed by kynureninase: BCN_2618.
Step 5: 3-Hydroxyanthranilate => 2-Amino-3-carboxymuconate semialdehyde. Reaction R02665. No gene is listed for this step.
Step 6: 2-Amino-3-carboxymuconate semialdehyde => Quinolinate. Quinolinate + H2O <=> 2-Amino-3-carboxymuconate semialdehyde (R04293). Non-enzymatic.
Step 7: Quinolinate => Nicotinate D-ribonucleotide. Reaction R03348 (BCN_4338), as in step 3 of module M00115.
Step 8: Nicotinate D-ribonucleotide => Deamino-NAD+. Reaction R03005 (BCN_4245), as in step 4 of module M00115.
Step 9: Deamino-NAD+ => NAD+. Reaction R00189 (BCN_1908), as in step 5 of module M00115.

Glutathione biosynthesis, glutamate => glutathione (module M00118, partly present):
Step 1: L-Glutamate => gamma-L-Glutamyl-L-cysteine. ATP + L-Glutamate + L-Cysteine <=> ADP + Orthophosphate + gamma-L-Glutamyl-L-cysteine (R00894, EC 6.3.2.2). Catalysed by glutamate---cysteine ligase: BCN_P230.
Step 2: gamma-L-Glutamyl-L-cysteine => Glutathione. ATP + gamma-L-Glutamyl-L-cysteine + Glycine <=> ADP + Orthophosphate + Glutathione (R00497, EC 6.3.2.3). Catalysed by glutamate---cysteine ligase / glutathione synthase: BCN_P230.

Further reactions:
- 2-Methoxy-6-all-trans-polyprenyl-1,4-benzoquinol => 5-Methoxy-2-methyl-3-(all-trans-polyprenyl)benzene-1,4-diol. S-Adenosyl-L-methionine + 2-Methoxy-6-all-trans-polyprenyl-1,4-benzoquinol <=> S-Adenosyl-L-homocysteine + 5-Methoxy-2-methyl-3-(all-trans-polyprenyl)benzene-1,4-diol (R09737, EC 2.1.1.201). Catalysed by demethylmenaquinone methyltransferase / 2-methoxy-6-polyprenyl-1,4-benzoquinol methylase: BCN_1493.
- Cob(II)yrinate a,c diamide => Adenosyl cobyrinate a,c diamide. 2 ATP + 2 Cob(II)yrinate a,c diamide + [Reduced NADPH---hemoprotein reductase] <=> 2 Triphosphate + 2 Adenosyl cobyrinate a,c diamide + [Oxidized NADPH---hemoprotein reductase] (R12184, EC 2.5.1.17). Catalysed by cob(I)alamin adenosyltransferase: BCN_1457.
- D-Glucose 1-phosphate => UDP-glucose. UTP + D-Glucose 1-phosphate <=> Diphosphate + UDP-glucose (R00289, EC 2.7.7.9). Catalysed by UTP--glucose-1-phosphate uridylyltransferase: BCN_4816, BCN_5201.
- UDP-glucose => UDP-glucuronate. UDP-glucose + H2O + 2 NAD+ <=> UDP-glucuronate + 2 NADH + 2 H+ (R00286, EC 1.1.1.22). Catalysed by UDPglucose 6-dehydrogenase: BCN_5117.
- 2-Oxo-3-hydroxy-4-phosphobutanoate <=> O-Phospho-4-hydroxy-L-threonine. O-Phospho-4-hydroxy-L-threonine + 2-Oxoglutarate <=> 2-Oxo-3-hydroxy-4-phosphobutanoate + L-Glutamate (R05085, EC 2.6.1.52). Catalysed by phosphoserine aminotransferase: BCN_3089.
- Thiamin monophosphate => Thiamine. Thiamin monophosphate + H2O <=> Thiamine + Orthophosphate (R02135, EC 3.1.3.1). Catalysed by alkaline phosphatase: BCN_2842, BCN_4258.
- Thiamine => Thiamin diphosphate. ATP + Thiamine <=> AMP + Thiamin diphosphate (R00619, EC 2.7.6.2). Catalysed by thiamine pyrophosphokinase: BCN_3688.
- 3-Aminopropanal => beta-Alanine. 3-Aminopropanal + NAD+ + H2O <=> beta-Alanine + NADH + H+ (R00904, EC 1.2.1.3). Catalysed by aldehyde dehydrogenase (NAD+): BCN_1259, BCN_2693, BCN_3357.
- 8-Amino-7-(carboxyamino)nonanoate => Dethiobiotin. 8-Amino-7-(carboxyamino)nonanoate + ATP <=> Dethiobiotin + ADP + Orthophosphate (R12934, EC 6.3.3.3). Catalysed by dethiobiotin synthetase: BCN_4034.
- [Lipoyl-carrier protein E2]-N6-octanoyl-L-lysine => Enzyme N6-(dihydrolipoyl)lysine. [Lipoyl-carrier protein E2]-N6-octanoyl-L-lysine + [Fe-S] cluster scaffold protein carrying a [4Fe-4S]2+ cluster + 2 S-Adenosyl-L-methionine + 2 Reduced [2Fe-2S] ferredoxin + 8 H+ <=> Enzyme N6-(dihydrolipoyl)lysine + [Fe-S] cluster scaffold protein + 2 Hydrogen sulfide + 4 Fe2+ + 2 L-Methionine + 2 5'-Deoxyadenosine + 2 Oxidized [2Fe-2S] ferredoxin (R12423, EC 2.8.1.8). Catalysed by lipoyl synthase: BCN_4868.
- D-Ribose 5-phosphate + D-Glyceraldehyde 3-phosphate + L-Glutamine => Pyridoxal phosphate. D-Ribose 5-phosphate + D-Glyceraldehyde 3-phosphate + L-Glutamine <=> Pyridoxal phosphate + L-Glutamate + 3 H2O + Orthophosphate (R10089, EC 4.3.3.6). Catalysed by pyridoxal 5'-phosphate synthase pdxS subunit: BCN_0011; pyridoxal 5'-phosphate synthase pdxT subunit: BCN_0012.
- 4-Amino-4-deoxychorismate => 4-Aminobenzoate. 4-Amino-4-deoxychorismate <=> 4-Aminobenzoate + Pyruvate (R05553, EC 4.1.3.38). Catalysed by 4-amino-4-deoxychorismate lyase: BCN_0068.
- Phylloquinone => Phylloquinol. Phylloquinone + NADH + H+ <=> Phylloquinol + NAD+ (R03816, EC 1.6.5.2). Catalysed by NAD(P)H dehydrogenase (quinone): BCN_3124, BCN_4853.
- Heme => Heme O. Heme + H2O + trans,trans-Farnesyl diphosphate <=> Heme O + Diphosphate (R07411, EC 2.5.1.141). Catalysed by heme o synthase: BCN_3844.
- Heme O => Heme A. Heme O + H2O + 2 Acceptor <=> Heme A + 2 Reduced acceptor (R07412, EC 1.17.99.9). Catalysed by heme a synthase: BCN_3845.
- GTP => 7,8-Dihydroneopterin 3'-triphosphate. GTP + H2O <=> 7,8-Dihydroneopterin 3'-triphosphate + Formate (R00424, EC 3.5.4.16). Catalysed by GTP cyclohydrolase IA: BCN_1491.
- 7,8-Dihydroneopterin 3'-triphosphate => 6-Pyruvoyltetrahydropterin. 7,8-Dihydroneopterin 3'-triphosphate <=> 6-Pyruvoyltetrahydropterin + Triphosphate (R04286, EC 4.2.3.12). Catalysed by 6-pyruvoyltetrahydropterin/6-carboxytetrahydropterin synthase: BCN_1316.
- 4-Methyl-5-(2-phosphooxyethyl)thiazole + 4-Amino-5-hydroxymethyl-2-methylpyrimidine diphosphate => Thiamin monophosphate. 4-Amino-5-hydroxymethyl-2-methylpyrimidine diphosphate + 4-Methyl-5-(2-phosphooxyethyl)thiazole <=> Diphosphate + Thiamin monophosphate (R03223, EC 2.5.1.3). Catalysed by thiamine-phosphate pyrophosphorylase: BCN_0409.
- Menaquinone => Menaquinol. Menaquinone + H+ + NADH <=> Menaquinol + NAD+ (R02964, EC 1.6.5.2). Catalysed by NAD(P)H dehydrogenase (quinone): BCN_3124, BCN_4853.
- NAD+ => NADP+. ATP + NAD+ <=> ADP + NADP+ (R00104, EC 2.7.1.23). Catalysed by NAD+ kinase: BCN_1179, BCN_4551.
- Dihydrofolate <=> Folate. Dihydrofolate + NAD+ <=> Folate + NADH + H+ (R02235, EC 1.5.1.3). Catalysed by dihydrofolate reductase: BCN_2164.
- Folate => Tetrahydrofolate. Tetrahydrofolate + 2 NAD+ <=> Folate + 2 NADH + 2 H+ (R00937, EC 1.5.1.3). Catalysed by dihydrofolate reductase: BCN_2164.
- Tetrahydrofolate <=> THF-L-glutamate. ATP + Tetrahydrofolate + L-Glutamate <=> ADP + Orthophosphate + THF-L-glutamate (R00942, EC 6.3.2.17). Catalysed by dihydrofolate synthase / folylpolyglutamate synthase: BCN_4365.
- Folate => Tetrahydrofolate. Tetrahydrofolate + 2 NADP+ <=> Folate + 2 NADPH + 2 H+ (R00940, EC 1.5.1.3). Catalysed by dihydrofolate reductase: BCN_2164.
- Dihydrofolate <=> Folate. Dihydrofolate + NADP+ <=> Folate + NADPH + H+ (R02236, EC 1.5.1.3). Catalysed by dihydrofolate reductase: BCN_2164.
- Thiamine => 5-(2-Hydroxyethyl)-4-methylthiazole + 4-Amino-5-hydroxymethyl-2-methylpyrimidine. Thiamine + H2O <=> 4-Amino-5-hydroxymethyl-2-methylpyrimidine + 5-(2-Hydroxyethyl)-4-methylthiazole + H+ (R02133, EC 3.5.99.2). Catalysed by thiaminase (transcriptional activator TenA): BCN_0703, BCN_2481.
- 4-Amino-5-hydroxymethyl-2-methylpyrimidine => 4-Amino-2-methyl-5-(phosphooxymethyl)pyrimidine. ATP + 4-Amino-5-hydroxymethyl-2-methylpyrimidine <=> ADP + 4-Amino-2-methyl-5-(phosphooxymethyl)pyrimidine (R03471, EC 2.7.1.49). Catalysed by hydroxymethylpyrimidine/phosphomethylpyrimidine kinase: BCN_0712.
- 5-(2-Hydroxyethyl)-4-methylthiazole => 4-Methyl-5-(2-phosphooxyethyl)thiazole. ATP + 5-(2-Hydroxyethyl)-4-methylthiazole <=> ADP + 4-Methyl-5-(2-phosphooxyethyl)thiazole (R04448, EC 2.7.1.50). Catalysed by hydroxyethylthiazole kinase: BCN_0408.
- Enzyme N6-(dihydrolipoyl)lysine <=> Enzyme N6-(lipoyl)lysine. Enzyme N6-(dihydrolipoyl)lysine + NAD+ <=> Enzyme N6-(lipoyl)lysine + NADH + H+ (R07618, EC 1.8.1.4). Catalysed by dihydrolipoyl dehydrogenase: BCN_2632, BCN_3870, BCN_4076.
- Pyridoxal <=> Pyridoxal phosphate. ATP + Pyridoxal <=> ADP + Pyridoxal phosphate (R00174, EC 2.7.1.35). Catalysed by pyridoxine kinase: BCN_5341.
- L-Methionine => S-Adenosyl-L-methionine. Orthophosphate + Diphosphate + S-Adenosyl-L-methionine <=> ATP + L-Methionine + H2O (R00177, EC 2.5.1.6). Catalysed by S-adenosylmethionine synthetase: BCN_4676.
- Nicotinate => Nicotinate D-ribonucleotide. Nicotinate D-ribonucleotide + Diphosphate + ADP + Orthophosphate <=> Nicotinate + 5-Phospho-alpha-D-ribose 1-diphosphate + ATP + H2O + H+ (R01724, EC 6.3.4.21). Catalysed by nicotinate phosphoribosyltransferase: BCN_0571, BCN_4598.
- Cob(I)alamin => Cobamide coenzyme. ATP + Cob(I)alamin <=> Triphosphate + Cobamide coenzyme (R01492, EC 2.5.1.17). Catalysed by cob(I)alamin adenosyltransferase: BCN_1457.
- Pyridoxine <=> Pyridoxine phosphate. ATP + Pyridoxine <=> ADP + Pyridoxine phosphate (R01909, EC 2.7.1.35). Catalysed by pyridoxine kinase: BCN_5341.
- 3-(4-Hydroxyphenyl)pyruvate => Homogentisate. 3-(4-Hydroxyphenyl)pyruvate + Oxygen <=> Homogentisate + CO2 (R02521, EC 1.13.11.27). Catalysed by 4-hydroxyphenylpyruvate dioxygenase: BCN_0231.
- L-Cysteine => [Enzyme]-S-sulfanylcysteine. [Enzyme]-cysteine + L-Cysteine <=> [Enzyme]-S-sulfanylcysteine + L-Alanine (R07460, EC 2.8.1.7). Catalysed by cysteine desulfurase: BCN_4307, BCN_4340, BCN_4557.
- Octanoic acid => [Lipoyl-carrier protein E2]-N6-octanoyl-L-lysine. ATP + Octanoic acid + Lipoyl-carrier protein E2 <=> [Lipoyl-carrier protein E2]-N6-octanoyl-L-lysine + AMP + Diphosphate (R12429, EC 6.3.1.20). Catalysed by lipoate---protein ligase: BCN_1064.
- 7,8-Dihydrobiopterin => Tetrahydrobiopterin. Tetrahydrobiopterin + NADP+ <=> 7,8-Dihydrobiopterin + NADPH + H+ (R11765, EC 1.5.1.3). Catalysed by dihydrofolate reductase: BCN_2164.
- THF-polyglutamate <=> THF-polyglutamate. ATP + THF-polyglutamate(n) + L-Glutamate <=> ADP + Orthophosphate + THF-polyglutamate(n+1) (R04241, EC 6.3.2.17). Catalysed by dihydrofolate synthase / folylpolyglutamate synthase: BCN_4365.

Modules complete in this genome:
- Riboflavin biosynthesis, plants and bacteria, GTP => riboflavin/FMN/FAD (M00125)
- Tetrahydrofolate biosynthesis, GTP => THF (M00126)
- Adenine ribonucleotide biosynthesis, IMP => ADP,ATP (M00049)
- Pyrimidine ribonucleotide biosynthesis, UMP => UDP/UTP,CDP/CTP (M00052)
- C1-unit interconversion, prokaryotes (M00140)
- NAD biosynthesis, aspartate => quinolinate => NAD (M00115)
- Menaquinone biosynthesis, chorismate (+ polyprenyl-PP) => menaquinol (M00116)
- Pantothenate biosynthesis, valine/L-aspartate => pantothenate (M00119)
- Coenzyme A biosynthesis, pantothenate => CoA (M00120)
- Biotin biosynthesis, pimeloyl-ACP/CoA => biotin (M00123)
- Pimeloyl-ACP biosynthesis, BioC-BioH pathway, malonyl-ACP => pimeloyl-ACP (M00572)
- Siroheme biosynthesis, glutamyl-tRNA => siroheme (M00846)
- Lipoic acid biosynthesis, animals and bacteria, octanoyl-ACP => dihydrolipoyl-H => dihydrolipoyl-E2 (M00883)
- Molybdenum cofactor biosynthesis, GTP => molybdenum cofactor (M00880)
- Heme biosynthesis, bacteria, glutamyl-tRNA => coproporphyrin III => heme (M00926)
- Pyridoxal phosphate biosynthesis, R5P + glyceraldehyde-3P + glutamine => pyridoxal-P (M00916)
